EMBL GEMs Lactobacillus suebicus DSM 5007 KCTC 3549: Glycerophospholipid metabolism
Organism: Lactobacillus suebicus DSM 5007 KCTC 3549
94 reactions and 7 genes.
The model file names no subsystems; reactions are grouped by the subsystem or pathway that their identifiers have in BiGG, VMH, KEGG or MetaCyc, so a group may be only a fragment of its pathway.

1. 2-acyl-glycerophospho-ethanolamine acyltransferase (n-C16:1) (2AGPEAT161)
   2-Acyl-sn-glycero-3-phosphoethanolamine (n-C16:1) + ATP + Hexadecenoate (n-C16:1) -> AMP + Phosphatidylethanolamine (dihexadec-9enoyl, n-C16:1) + Diphosphate  (cytosol)

2. Lysophospholipase L2 (2-acylglycerophosphoethanolamine, n-C18:0) (LPLIPAL2E180), EC 3.1.1.5
   2-Acyl-sn-glycero-3-phosphoethanolamine (n-C18:0) + H2O -> Sn-Glycero-3-phosphoethanolamine + H+ + Octadecanoate (n-C18:0)  (cytosol)

3. Glycerophosphodiester phosphodiesterase (Glycerophosphoethanolamine) (GPDDA2), EC 3.1.4.46
   Sn-Glycero-3-phosphoethanolamine + H2O -> Ethanolamine + Glycerol 3-phosphate + H+  (cytosol)
   Genes: WP_010621879.1

4. Glycerol-3-phosphate acyltransferase (C12:0) (G3PAT120), EC 2.3.1.15
   Dodecanoyl-ACP (n-C12:0ACP) + Glycerol 3-phosphate -> 1-dodecanoyl-sn-glycerol 3-phosphate + Acyl carrier protein  (cytosol)
   Genes: WP_010622103.1

5. 1-tetradecanoyl-sn-glycerol 3-phosphate O-acyltransferase (n-C12:0) (AGPAT120), EC 2.3.1.51
   1-dodecanoyl-sn-glycerol 3-phosphate + Dodecanoyl-ACP (n-C12:0ACP) -> Acyl carrier protein + 1,2-didodecanoyl-sn-glycerol 3-phosphate  (cytosol)

6. CDP-diacylglycerol synthetase (n-C12:0) (DASYN120), EC 2.7.7.41
   CTP + H+ + 1,2-didodecanoyl-sn-glycerol 3-phosphate -> CDP-1,2-didodecanoylglycerol + Diphosphate  (cytosol)
   Genes: WP_010622779.1

7. Phosphatidylglycerol synthase (n-C12:0) (PGSA120), EC 2.7.8.5
   CDP-1,2-didodecanoylglycerol + Glycerol 3-phosphate -> CMP + H+ + Phosphatidylglycerophosphate (didodecanoyl, n-C12:0)  (cytosol)

8. Phosphatidylglycerol phosphate phosphatase (n-C14:0) (PGPP120), EC 3.1.3.27
   H2O + Phosphatidylglycerophosphate (didodecanoyl, n-C12:0) -> Phosphatidylglycerol (didodecanoyl, n-C12:0) + Phosphate  (cytosol)
   Genes: WP_010622113.1

9. Phosphatidate phosphatase (n-C12:0) (PAPA120)
   H2O + 1,2-didodecanoyl-sn-glycerol 3-phosphate -> 1,2-Diacyl-sn-glycerol (didodecanoyl, n-C12:0) + Phosphate  (cytosol)
   Genes: WP_010622113.1

10. Diacylglycerol kinase (n-C12:0) (DAGK120)
   1,2-Diacyl-sn-glycerol (didodecanoyl, n-C12:0) + ATP -> ADP + H+ + 1,2-didodecanoyl-sn-glycerol 3-phosphate  (cytosol)
   Genes: WP_010621686.1 or WP_010622229.1

11. Glycerol-3-phosphate acyltransferase (C14:0) (G3PAT140), EC 2.3.1.15
   Glycerol 3-phosphate + Myristoyl-ACP (n-C14:0ACP) -> 1-tetradecanoyl-sn-glycerol 3-phosphate + Acyl carrier protein  (cytosol)
   Genes: WP_010622103.1

12. 1-tetradecanoyl-sn-glycerol 3-phosphate O-acyltransferase (n-C14:0) (AGPAT140), EC 2.3.1.51
   1-tetradecanoyl-sn-glycerol 3-phosphate + Myristoyl-ACP (n-C14:0ACP) -> Acyl carrier protein + 1,2-ditetradecanoyl-sn-glycerol 3-phosphate  (cytosol)

13. CDP-diacylglycerol synthetase (n-C14:0) (DASYN140), EC 2.7.7.41
   CTP + H+ + 1,2-ditetradecanoyl-sn-glycerol 3-phosphate -> CDP-1,2-ditetradecanoylglycerol + Diphosphate  (cytosol)
   Genes: WP_010622779.1

14. Phosphatidylglycerol synthase (n-C14:0) (PGSA140)
   CDP-1,2-ditetradecanoylglycerol + Glycerol 3-phosphate -> CMP + H+ + Phosphatidylglycerophosphate (ditetradecanoyl, n-C14:0)  (cytosol)

15. Phosphatidylglycerol phosphate phosphatase (n-C14:0) (PGPP140)
   H2O + Phosphatidylglycerophosphate (ditetradecanoyl, n-C14:0) -> Phosphatidylglycerol (ditetradecanoyl, n-C14:0) + Phosphate  (cytosol)
   Genes: WP_010622113.1

16. Phosphatidate phosphatase (n-C14:0) (PAPA140)
   H2O + 1,2-ditetradecanoyl-sn-glycerol 3-phosphate -> 1,2-Diacyl-sn-glycerol (ditetradecanoyl, n-C14:0) + Phosphate  (cytosol)
   Genes: WP_010622113.1

17. Diacylglycerol kinase (n-C14:0) (DAGK140)
   1,2-Diacyl-sn-glycerol (ditetradecanoyl, n-C14:0) + ATP -> ADP + H+ + 1,2-ditetradecanoyl-sn-glycerol 3-phosphate  (cytosol)
   Genes: WP_010621686.1 or WP_010622229.1

18. Glycerol-3-phosphate acyltransferase (C16:0) (G3PAT160), EC 2.3.1.15
   Glycerol 3-phosphate + Palmitoyl-ACP (n-C16:0ACP) -> 1-hexadecanoyl-sn-glycerol 3-phosphate + Acyl carrier protein  (cytosol)
   Genes: WP_010622103.1

19. 1-hexadecanoyl-sn-glycerol 3-phosphate O-acyltransferase (n-C16:0) (AGPAT160), EC 2.3.1.51
   1-hexadecanoyl-sn-glycerol 3-phosphate + Palmitoyl-ACP (n-C16:0ACP) -> Acyl carrier protein + 1,2-dihexadecanoyl-sn-glycerol 3-phosphate  (cytosol)

20. CDP-diacylglycerol synthetase (n-C16:0) (DASYN160), EC 2.7.7.41
   CTP + H+ + 1,2-dihexadecanoyl-sn-glycerol 3-phosphate -> CDP-1,2-dihexadecanoylglycerol + Diphosphate  (cytosol)
   Genes: WP_010622779.1

21. CDPPT160
   CDP-1,2-dihexadecanoylglycerol + Myo-Inositol -> CMP + H+ + Phosphatidyl 1D myo inositol  (cytosol)

22. Phosphatidylglycerol synthase (n-C16:0) (PGSA160), EC 2.7.8.5
   CDP-1,2-dihexadecanoylglycerol + Glycerol 3-phosphate -> CMP + H+ + Phosphatidylglycerophosphate (dihexadecanoyl, n-C16:0)  (cytosol)

23. Phosphatidylglycerol phosphate phosphatase (n-C16:0) (PGPP160), EC 3.1.3.27
   H2O + Phosphatidylglycerophosphate (dihexadecanoyl, n-C16:0) -> Phosphatidylglycerol (dihexadecanoyl, n-C16:0) + Phosphate  (cytosol)
   Genes: WP_010622113.1

24. Phosphatidate phosphatase (n-C16:0) (PAPA160), EC 3.1.3.4
   H2O + 1,2-dihexadecanoyl-sn-glycerol 3-phosphate -> 1,2-Diacyl-sn-glycerol (dihexadecanoyl, n-C16:0) + Phosphate  (cytosol)
   Genes: WP_010622113.1

25. Diacylglycerol kinase (n-C16:0) (DAGK160), EC 2.7.1.107
   1,2-Diacyl-sn-glycerol (dihexadecanoyl, n-C16:0) + ATP -> ADP + H+ + 1,2-dihexadecanoyl-sn-glycerol 3-phosphate  (cytosol)
   Genes: WP_010621686.1 or WP_010622229.1

26. Glycerol-3-phosphate acyltransferase (C18:0) (G3PAT180), EC 2.3.1.15
   Glycerol 3-phosphate + Octadecanoyl-ACP (n-C18:0ACP) -> 1-octadecanoyl-sn-glycerol 3-phosphate + Acyl carrier protein  (cytosol)
   Genes: WP_010622103.1

27. 1-octadecanoyl-sn-glycerol 3-phosphate O-acyltransferase (n-C18:0) (AGPAT180), EC 2.3.1.51
   1-octadecanoyl-sn-glycerol 3-phosphate + Octadecanoyl-ACP (n-C18:0ACP) -> Acyl carrier protein + 1,2-dioctadecanoyl-sn-glycerol 3-phosphate  (cytosol)

28. CDP-diacylglycerol synthetase (n-C18:0) (DASYN180), EC 2.7.7.41
   CTP + H+ + 1,2-dioctadecanoyl-sn-glycerol 3-phosphate -> CDP-1,2-dioctadecanoylglycerol + Diphosphate  (cytosol)
   Genes: WP_010622779.1

29. Phosphatidylglycerol synthase (n-C18:0) (PGSA180), EC 2.7.8.5
   CDP-1,2-dioctadecanoylglycerol + Glycerol 3-phosphate -> CMP + H+ + Phosphatidylglycerophosphate (dioctadecanoyl, n-C18:0)  (cytosol)

30. Phosphatidylglycerol phosphate phosphatase (n-C18:0) (PGPP180), EC 3.1.3.27
   H2O + Phosphatidylglycerophosphate (dioctadecanoyl, n-C18:0) -> Phosphatidylglycerol (dioctadecanoyl, n-C18:0) + Phosphate  (cytosol)
   Genes: WP_010622113.1

31. Phosphatidylserine syntase (n-C18:0) (PSSA180), EC 2.7.8.8
   CDP-1,2-dioctadecanoylglycerol + L-Serine -> CMP + H+ + Phosphatidylserine (dioctadecanoyl, n-C18:0)  (cytosol)

32. Phosphatidylserine decarboxylase (n-C18:0) (PSD180), EC 4.1.1.65
   H+ + Phosphatidylserine (dioctadecanoyl, n-C18:0) -> CO2 + Phosphatidylethanolamine (dioctadecanoyl, n-C18:0)  (cytosol)

33. Phosphatidate phosphatase (n-C18:0) (PAPA180)
   H2O + 1,2-dioctadecanoyl-sn-glycerol 3-phosphate -> 1,2-Diacyl-sn-glycerol (dioctadecanoyl, n-C18:0) + Phosphate  (cytosol)
   Genes: WP_010622113.1

34. Diacylglycerol kinase (n-C18:0) (DAGK180)
   1,2-Diacyl-sn-glycerol (dioctadecanoyl, n-C18:0) + ATP -> ADP + H+ + 1,2-dioctadecanoyl-sn-glycerol 3-phosphate  (cytosol)
   Genes: WP_010621686.1 or WP_010622229.1

35. Glycerol-3-phosphate acyltransferase (C18:1) (G3PAT181), EC 2.3.1.15
   Glycerol 3-phosphate + Cis-octadec-11-enoyl-[acyl-carrier protein] (n-C18:1) -> 1-octadec-11-enoyl-sn-glycerol 3-phosphate + Acyl carrier protein  (cytosol)
   Genes: WP_010622103.1

36. 1-octadec-7-enoyl-sn-glycerol 3-phosphate O-acyltransferase (n-C18:1) (AGPAT181), EC 2.3.1.51
   1-octadec-11-enoyl-sn-glycerol 3-phosphate + Cis-octadec-11-enoyl-[acyl-carrier protein] (n-C18:1) -> Acyl carrier protein + 1,2-dioctadec-11-enoyl-sn-glycerol 3-phosphate  (cytosol)

37. CDP-diacylglycerol synthetase (n-C18:1) (DASYN181), EC 2.7.7.41
   CTP + H+ + 1,2-dioctadec-11-enoyl-sn-glycerol 3-phosphate -> CDP-1,2-dioctadec-11-enoylglycerol + Diphosphate  (cytosol)
   Genes: WP_010622779.1

38. Phosphatidylglycerol synthase (n-C18:1) (PGSA181), EC 2.7.8.5
   CDP-1,2-dioctadec-11-enoylglycerol + Glycerol 3-phosphate -> CMP + H+ + Phosphatidylglycerophosphate (dioctadec-11-enoyl, n-C18:1)  (cytosol)

39. Phosphatidylglycerol phosphate phosphatase (n-C18:1) (PGPP181), EC 3.1.3.27
   H2O + Phosphatidylglycerophosphate (dioctadec-11-enoyl, n-C18:1) -> Phosphatidylglycerol (dioctadec-11-enoyl, n-C18:1) + Phosphate  (cytosol)
   Genes: WP_010622113.1

40. Phosphatidate phosphatase (n-C18:1) (PAPA181)
   H2O + 1,2-dioctadec-11-enoyl-sn-glycerol 3-phosphate -> 1,2-Diacyl-sn-glycerol (dioctadec-11-enoyl, n-C18:1) + Phosphate  (cytosol)
   Genes: WP_010622113.1

41. Diacylglycerol kinase (n-C18:1) (DAGK181)
   1,2-Diacyl-sn-glycerol (dioctadec-11-enoyl, n-C18:1) + ATP -> ADP + H+ + 1,2-dioctadec-11-enoyl-sn-glycerol 3-phosphate  (cytosol)
   Genes: WP_010621686.1 or WP_010622229.1

42. Glycerol-3-phosphate dehydrogenase (NAD) (G3PD1), EC 1.1.1.94
   Glycerol 3-phosphate + NAD+ <-> Dihydroxyacetone phosphate + H+ + NADH  (cytosol)
   Genes: WP_010622919.1

43. Phosphatidylglycerol synthase (n-C16:1) (PGSA161), EC 2.7.8.5
   CDP-1,2-dihexadec-9-enoylglycerol + Glycerol 3-phosphate -> CMP + H+ + Phosphatidylglycerophosphate (dihexadec-9-enoyl, n-C16:1)  (cytosol)

44. Phosphatidylglycerol phosphate phosphatase (n-C16:1) (PGPP161), EC 3.1.3.27
   H2O + Phosphatidylglycerophosphate (dihexadec-9-enoyl, n-C16:1) -> Phosphatidylglycerol (dihexadec-9-enoyl, n-C16:1) + Phosphate  (cytosol)
   Genes: WP_010622113.1

45. Lysophospholipase L2 (2-acylglycerophosphoglycerol, n-C12:0) (LPLIPAL2G120)
   2-Acyl-sn-glycero-3-phosphoglycerol (n-C12:0) + H2O -> Dodecanoate (n-C12:0) + Glycerophosphoglycerol + H+  (cytosol)

46. 2-acyl-glycerophospho-ethanolamine acyltransferase (n-C12:0) (2AGPEAT120)
   2-Acyl-sn-glycero-3-phosphoethanolamine (n-C12:0) + ATP + Dodecanoate (n-C12:0) -> AMP + Phosphatidylethanolamine (didodecanoyl, n-C12:0) + Diphosphate  (cytosol)

47. Glycerophosphodiester phosphodiesterase (Glycerophosphoglycerol) (GPDDA4), EC 3.1.4.46
   Glycerophosphoglycerol + H2O -> Glycerol + Glycerol 3-phosphate + H+  (cytosol)
   Genes: WP_010621879.1

48. Lysophospholipase L2 (2-acylglycerophosphoglycerol, n-C14:0) (LPLIPAL2G140)
   2-Acyl-sn-glycero-3-phosphoglycerol (n-C14:0) + H2O -> Glycerophosphoglycerol + H+ + Tetradecanoate (n-C14:0)  (cytosol)

49. 2-acyl-glycerophospho-ethanolamine acyltransferase (n-C14:0) (2AGPEAT140)
   2-Acyl-sn-glycero-3-phosphoethanolamine (n-C14:0) + ATP + Tetradecanoate (n-C14:0) -> AMP + Phosphatidylethanolamine (ditetradecanoyl, n-C14:0) + Diphosphate  (cytosol)

50. Lysophospholipase L2 (2-acylglycerophosphoglycerol, n-C16:0) (LPLIPAL2G160)
   2-Acyl-sn-glycero-3-phosphoglycerol (n-C16:0) + H2O -> Glycerophosphoglycerol + H+ + Hexadecanoate (n-C16:0)  (cytosol)

51. 2-acyl-glycerophospho-ethanolamine acyltransferase (n-C16:0) (2AGPEAT160), EC 2.3.1.40
   2-Acyl-sn-glycero-3-phosphoethanolamine (n-C16:0) + ATP + Hexadecanoate (n-C16:0) -> AMP + Phosphatidylethanolamine (dihexadecanoyl, n-C16:0) + Diphosphate  (cytosol)

52. Lysophospholipase L2 (2-acylglycerophosphoglycerol, n-C18:1) (LPLIPAL2G181)
   2-Acyl-sn-glycero-3-phosphoglycerol (n-C18:1) + H2O -> Glycerophosphoglycerol + H+ + Octadecenoate (n-C18:1)  (cytosol)

53. 2-acyl-glycerophospho-ethanolamine acyltransferase (n-C18:1) (2AGPEAT181)
   2-Acyl-sn-glycero-3-phosphoethanolamine (n-C18:1) + ATP + Octadecenoate (n-C18:1) -> AMP + Phosphatidylethanolamine (dioctadec-11-enoyl, n-C18:1) + Diphosphate  (cytosol)

54. Phosphatidate phosphatase (periplasmic, n-C14:1) (PAPA141pp)
   H2O + 1,2-ditetradec-7-enoyl-sn-glycerol 3-phosphate -> 1,2-Diacyl-sn-glycerol (ditetradec-7-enoyl, n-C14:1) + Phosphate  (periplasm)
   Genes: WP_010622113.1

55. Phosphatidylglycerol phosphate phosphatase (periplasm, n-C14:0) (PGPP120pp), EC 3.1.3.27
   H2O + Phosphatidylglycerophosphate (didodecanoyl, n-C12:0) -> Phosphatidylglycerol (didodecanoyl, n-C12:0) + Phosphate  (periplasm)
   Genes: WP_010622113.1

56. Cardiolipin synthase (periplasmic, n-C12:0) (CLPNS120pp)
   2 Phosphatidylglycerol (didodecanoyl, n-C12:0) <-> Cardiolipin (tetradodecanoyl, n-C12:0) + Glycerol  (periplasm)

57. Cardiolipin hydrolase (periplasm, n-C12:0) (CLPNH120pp)
   Cardiolipin (tetradodecanoyl, n-C12:0) + H2O -> H+ + 1,2-didodecanoyl-sn-glycerol 3-phosphate + Phosphatidylglycerol (didodecanoyl, n-C12:0)  (periplasm)

58. Phosphatidate phosphatase (periplasmic, n-C12:0) (PAPA120pp)
   H2O + 1,2-didodecanoyl-sn-glycerol 3-phosphate -> 1,2-Diacyl-sn-glycerol (didodecanoyl, n-C12:0) + Phosphate  (periplasm)
   Genes: WP_010622113.1

59. Phospholipase A1 (phosphatidylglycerol, n-C12:0) (periplasm) (PLIPA1G120pp)
   H2O + Phosphatidylglycerol (didodecanoyl, n-C12:0) -> 2-Acyl-sn-glycero-3-phosphoglycerol (n-C12:0) + Dodecanoate (n-C12:0) + H+  (periplasm)

60. Cardiolipin synthase (periplasmic, n-C14:0) (CLPNS140pp)
   2 Phosphatidylglycerol (ditetradecanoyl, n-C14:0) <-> Cardiolipin (tetratetradecanoyl, n-C14:0) + Glycerol  (periplasm)

61. Cardiolipin hydrolase (periplasm, n-C14:0) (CLPNH140pp)
   Cardiolipin (tetratetradecanoyl, n-C14:0) + H2O -> H+ + 1,2-ditetradecanoyl-sn-glycerol 3-phosphate + Phosphatidylglycerol (ditetradecanoyl, n-C14:0)  (periplasm)

62. Phosphatidate phosphatase (periplasmic, n-C14:0) (PAPA140pp)
   H2O + 1,2-ditetradecanoyl-sn-glycerol 3-phosphate -> 1,2-Diacyl-sn-glycerol (ditetradecanoyl, n-C14:0) + Phosphate  (periplasm)
   Genes: WP_010622113.1

63. Phospholipase A1 (phosphatidylglycerol, n-C14:0) (periplasm) (PLIPA1G140pp)
   H2O + Phosphatidylglycerol (ditetradecanoyl, n-C14:0) -> 2-Acyl-sn-glycero-3-phosphoglycerol (n-C14:0) + H+ + Tetradecanoate (n-C14:0)  (periplasm)

64. Cardiolipin synthase (periplasmic, n-C16:0) (CLPNS160pp)
   2 Phosphatidylglycerol (dihexadecanoyl, n-C16:0) <-> Cardiolipin (tetrahexadecanoyl, n-C16:0) + Glycerol  (periplasm)

65. Cardiolipin hydrolase (periplasm, n-C16:0) (CLPNH160pp)
   Cardiolipin (tetrahexadecanoyl, n-C16:0) + H2O -> H+ + 1,2-dihexadecanoyl-sn-glycerol 3-phosphate + Phosphatidylglycerol (dihexadecanoyl, n-C16:0)  (periplasm)

66. Phosphatidate phosphatase (periplasmic, n-C16:0) (PAPA160pp), EC 3.1.3.4
   H2O + 1,2-dihexadecanoyl-sn-glycerol 3-phosphate -> 1,2-Diacyl-sn-glycerol (dihexadecanoyl, n-C16:0) + Phosphate  (periplasm)
   Genes: WP_010622113.1

67. Phospholipase A1 (phosphatidylglycerol, n-C16:0) (periplasm) (PLIPA1G160pp)
   H2O + Phosphatidylglycerol (dihexadecanoyl, n-C16:0) -> 2-Acyl-sn-glycero-3-phosphoglycerol (n-C16:0) + H+ + Hexadecanoate (n-C16:0)  (periplasm)

68. Cardiolipin synthase (periplasmic, n-C16:1) (CLPNS161pp)
   2 Phosphatidylglycerol (dihexadec-9-enoyl, n-C16:1) <-> Cardiolipin (tetrahexadec-9-enoyl, n-C16:1) + Glycerol  (periplasm)

69. Cardiolipin hydrolase (periplasm, n-C16:1) (CLPNH161pp)
   Cardiolipin (tetrahexadec-9-enoyl, n-C16:1) + H2O -> H+ + 1,2-dihexadec-9-enoyl-sn-glycerol 3-phosphate + Phosphatidylglycerol (dihexadec-9-enoyl, n-C16:1)  (periplasm)

70. Phosphatidate phosphatase (periplasmic, n-C16:1) (PAPA161pp)
   H2O + 1,2-dihexadec-9-enoyl-sn-glycerol 3-phosphate -> 1,2-Diacyl-sn-glycerol (dihexadec-9-enoyl, n-C16:1) + Phosphate  (periplasm)
   Genes: WP_010622113.1

71. Cardiolipin synthase (periplasmic, n-C18:0) (CLPNS180pp)
   2 Phosphatidylglycerol (dioctadecanoyl, n-C18:0) <-> Cardiolipin (tetraoctadecanoyl, n-C18:0) + Glycerol  (periplasm)

72. Cardiolipin hydrolase (periplasm, n-C18:0) (CLPNH180pp)
   Cardiolipin (tetraoctadecanoyl, n-C18:0) + H2O -> H+ + 1,2-dioctadecanoyl-sn-glycerol 3-phosphate + Phosphatidylglycerol (dioctadecanoyl, n-C18:0)  (periplasm)

73. Phosphatidate phosphatase (periplasmic, n-C18:0) (PAPA180pp)
   H2O + 1,2-dioctadecanoyl-sn-glycerol 3-phosphate -> 1,2-Diacyl-sn-glycerol (dioctadecanoyl, n-C18:0) + Phosphate  (periplasm)
   Genes: WP_010622113.1

74. Cardiolipin synthase (periplasmic, n-C18:1) (CLPNS181pp)
   2 Phosphatidylglycerol (dioctadec-11-enoyl, n-C18:1) <-> Cardiolipin (tetraoctadec-11-enoyl, n-C18:1) + Glycerol  (periplasm)

75. Cardiolipin hydrolase (periplasm, n-C18:1) (CLPNH181pp)
   Cardiolipin (tetraoctadec-11-enoyl, n-C18:1) + H2O -> H+ + 1,2-dioctadec-11-enoyl-sn-glycerol 3-phosphate + Phosphatidylglycerol (dioctadec-11-enoyl, n-C18:1)  (periplasm)

76. Phosphatidate phosphatase (periplasmic, n-C18:1) (PAPA181pp)
   H2O + 1,2-dioctadec-11-enoyl-sn-glycerol 3-phosphate -> 1,2-Diacyl-sn-glycerol (dioctadec-11-enoyl, n-C18:1) + Phosphate  (periplasm)
   Genes: WP_010622113.1

77. Phospholipase A1 (phosphatidylglycerol, n-C18:1) (periplasm) (PLIPA1G181pp)
   H2O + Phosphatidylglycerol (dioctadec-11-enoyl, n-C18:1) -> 2-Acyl-sn-glycero-3-phosphoglycerol (n-C18:1) + H+ + Octadecenoate (n-C18:1)  (periplasm)

78. Phosphatidylglycerol phosphate phosphatase (periplasm, n-C14:0) (PGPP140pp)
   H2O + Phosphatidylglycerophosphate (ditetradecanoyl, n-C14:0) -> Phosphatidylglycerol (ditetradecanoyl, n-C14:0) + Phosphate  (periplasm)
   Genes: WP_010622113.1

79. Phosphatidylglycerol phosphate phosphatase (periplasm, n-C16:0) (PGPP160pp), EC 3.1.3.27
   H2O + Phosphatidylglycerophosphate (dihexadecanoyl, n-C16:0) -> Phosphatidylglycerol (dihexadecanoyl, n-C16:0) + Phosphate  (periplasm)
   Genes: WP_010622113.1

80. Phosphatidylglycerol phosphate phosphatase (periplasm, n-C16:1) (PGPP161pp), EC 3.1.3.27
   H2O + Phosphatidylglycerophosphate (dihexadec-9-enoyl, n-C16:1) -> Phosphatidylglycerol (dihexadec-9-enoyl, n-C16:1) + Phosphate  (periplasm)
   Genes: WP_010622113.1

81. Phosphatidylglycerol phosphate phosphatase (periplasm, n-C18:0) (PGPP180pp), EC 3.1.3.27
   H2O + Phosphatidylglycerophosphate (dioctadecanoyl, n-C18:0) -> Phosphatidylglycerol (dioctadecanoyl, n-C18:0) + Phosphate  (periplasm)
   Genes: WP_010622113.1

82. Phosphatidylglycerol phosphate phosphatase (periplasm, n-C18:1) (PGPP181pp), EC 3.1.3.27
   H2O + Phosphatidylglycerophosphate (dioctadec-11-enoyl, n-C18:1) -> Phosphatidylglycerol (dioctadec-11-enoyl, n-C18:1) + Phosphate  (periplasm)
   Genes: WP_010622113.1

83. Phospholipase A1 (phosphatidylethanolamine, n-C12:0) (periplasm) (PLIPA1E120pp)
   H2O + Phosphatidylethanolamine (didodecanoyl, n-C12:0) -> 2-Acyl-sn-glycero-3-phosphoethanolamine (n-C12:0) + Dodecanoate (n-C12:0) + H+  (periplasm)

84. Phospholipase A1 (phosphatidylethanolamine, n-C14:0) (periplasm) (PLIPA1E140pp)
   H2O + Phosphatidylethanolamine (ditetradecanoyl, n-C14:0) -> 2-Acyl-sn-glycero-3-phosphoethanolamine (n-C14:0) + H+ + Tetradecanoate (n-C14:0)  (periplasm)

85. Phospholipase A1 (phosphatidylethanolamine, n-C16:0) (periplasm) (PLIPA1E160pp), EC 3.1.1.32
   H2O + Phosphatidylethanolamine (dihexadecanoyl, n-C16:0) -> 2-Acyl-sn-glycero-3-phosphoethanolamine (n-C16:0) + H+ + Hexadecanoate (n-C16:0)  (periplasm)

86. Phospholipase A1 (phosphatidylethanolamine, n-C16:1) (periplasm) (PLIPA1E161pp)
   H2O + Phosphatidylethanolamine (dihexadec-9enoyl, n-C16:1) -> 2-Acyl-sn-glycero-3-phosphoethanolamine (n-C16:1) + H+ + Hexadecenoate (n-C16:1)  (periplasm)

87. Phospholipase A1 (phosphatidylethanolamine, n-C18:0) (periplasm) (PLIPA1E180pp), EC 3.1.1.32
   H2O + Phosphatidylethanolamine (dioctadecanoyl, n-C18:0) -> 2-Acyl-sn-glycero-3-phosphoethanolamine (n-C18:0) + H+ + Octadecanoate (n-C18:0)  (periplasm)

88. Phospholipase A1 (phosphatidylethanolamine, n-C18:1) (periplasm) (PLIPA1E181pp)
   H2O + Phosphatidylethanolamine (dioctadec-11-enoyl, n-C18:1) -> 2-Acyl-sn-glycero-3-phosphoethanolamine (n-C18:1) + H+ + Octadecenoate (n-C18:1)  (periplasm)

89. Sulfite reductase (SO3R)
   5 H+ + 3 NADH + Sulfite -> 3 H2O + Hydrogen sulfide + 3 NAD+  (cytosol)

90. Diacylglycerol kinase (n-C14:1) (DAGK141)
   1,2-Diacyl-sn-glycerol (ditetradec-7-enoyl, n-C14:1) + ATP -> ADP + H+ + 1,2-ditetradec-7-enoyl-sn-glycerol 3-phosphate  (cytosol)
   Genes: WP_010621686.1 or WP_010622229.1

91. Phosphatidate phosphatase (n-C14:1) (PAPA141)
   H2O + 1,2-ditetradec-7-enoyl-sn-glycerol 3-phosphate -> 1,2-Diacyl-sn-glycerol (ditetradec-7-enoyl, n-C14:1) + Phosphate  (cytosol)
   Genes: WP_010622113.1

92. Diacylglycerol kinase (n-C16:1) (DAGK161)
   1,2-Diacyl-sn-glycerol (dihexadec-9-enoyl, n-C16:1) + ATP -> ADP + H+ + 1,2-dihexadec-9-enoyl-sn-glycerol 3-phosphate  (cytosol)
   Genes: WP_010621686.1 or WP_010622229.1

93. CDP-diacylglycerol synthetase (n-C16:1) (DASYN161), EC 2.7.7.41
   CTP + H+ + 1,2-dihexadec-9-enoyl-sn-glycerol 3-phosphate -> CDP-1,2-dihexadec-9-enoylglycerol + Diphosphate  (cytosol)
   Genes: WP_010622779.1

94. Phosphatidate phosphatase (n-C16:1) (PAPA161)
   H2O + 1,2-dihexadec-9-enoyl-sn-glycerol 3-phosphate -> 1,2-Diacyl-sn-glycerol (dihexadec-9-enoyl, n-C16:1) + Phosphate  (cytosol)
   Genes: WP_010622113.1